lipid IVA biosynthesis (Vibrio cholerae serogroup O1 El Tor) in an organism or community that the file does not name
Subsystem of GCA_001729785.1 (dienerlab/2026_strain_course), a genome-scale metabolic model of an organism or community that the file does not name. It holds 6 reactions and 6 genes.

- UDP-N-acetylglucosamine + HMA → UDP-3-O-(beta-hydroxymyristoyl)-N-acetylglucosamine + ACP in the cytosol. (R)-3-Hydroxytetradecanoly-[acyl-carrier-protein]:UDP-N-acetyl-glucosamine 3-O-(3-hydroxytetradecanoyl)transferase (EC 2.3.1.129), encoded by CP017183_1_793.
- H2O + UDP-3-O-(beta-hydroxymyristoyl)-N-acetylglucosamine ⇌ Acetate + UDP-3-O-(beta-hydroxymyristoyl)-D-glucosamine in the cytosol. UDP-3-O-[(3R)-3-hydroxymyristoyl]-N-acetylglucosamine amidohydrolase (EC 3.5.1.108), encoded by CP017183_1_710.
- UDP-3-O-(beta-hydroxymyristoyl)-D-glucosamine + HMA → H+ + UDP-2,3-bis(3-hydroxytetradecanoyl)glucosamine + ACP in the cytosol. (3R)-3-hydroxymyristoyl-[acyl-carrier protein]:UDP-3-O-[(3R)-3-hydroxymyristoyl]-alpha-D-glucosamine N-acetyltransferase (EC 2.3.1.191), encoded by CP017183_1_791.
- H2O + UDP-2,3-bis(3-hydroxytetradecanoyl)glucosamine → 2 H+ + UMP + Lipid X in the cytosol. UDP-2,3-bis[(3R)-3-hydroxymyristoyl]-alpha-D-glucosamine 2,3-bis[(3R)-3-hydroxymyristoyl]-beta-D-glucosaminyl 1-phosphate phosphohydrolase (EC 3.6.1.54), encoded by CP017183_1_1025.
- UDP-2,3-bis(3-hydroxytetradecanoyl)glucosamine + Lipid X ⇌ UDP + Lipid A disaccharide in the cytosol. UDP-2,3-bis(3-hydroxytetradecanoyl)glucosamine:2,3-bis-(3-hydroxytetradecanoyl)-alpha-D-glucosaminyl-1-phosphate 2,3-bis(3-hydroxytetradecanoyl)-glucosaminyltransferase (EC 2.4.1.182), encoded by CP017183_1_794.
- ATP + Lipid A disaccharide → H+ + ADP + Lipid IV(A) in the cytosol. ATP:2,3,2',3'-tetrakis(3-hydroxytetradecanoyl)-D-glucosaminyl-beta-D-1,6-glucosaminyl-alpha-phosphate 4-O'-phosphotransferase (EC 2.7.1.130), encoded by CP017183_1_1447.